A KEGG organism pathway
Organism: Listeria monocytogenes CFSAN006122 (Prokaryotes > Bacteria > Bacilli > Listeria)
Derived from the reference map by orthology, which does not show that the pathway is active here.

Genes
  Y193_08070: protein translocase subunit SecDF [K12257]
  secE (Y193_14595): preprotein translocase subunit SecE [K03073]
  secG (Y193_03465): preprotein translocase subunit SecG [K03075]
  secY (Y193_02545): preprotein translocase subunit SecY [K03076]
  yajC (Y193_08060): preprotein translocase subunit YajC [K03210]
  yidC (Y193_01315): membrane protein insertase YidC [K03217]
  yidC (Y193_08810): membrane protein insertase YidC [K03217]
  secA (Y193_03165): preprotein translocase subunit SecA [K03070; EC 7.4.2.8]
  secA2 (Y193_12820): accessory Sec system translocase SecA2 [K03070; EC 7.4.2.8]
  ftsY (Y193_06550): signal recognition particle-docking protein FtsY [K03110]
  Y193_06560: signal recognition particle protein [K03106; EC 3.6.5.4]

The pathway described above: Bacterial secretion system - Listeria monocytogenes CFSAN006122
KEGG pathway lmv03070
Class: Environmental Information Processing > Membrane transport
